Path2Models BMID000000142755: Glycerolipid metabolism
Organism: Mannheimia haemolytica USDA-ARS-USMARC-183
8 reactions and 9 genes.
The model assigns no subsystems; reactions are grouped by the KEGG pathway of their KEGG reaction, so a group may be only a fragment of its pathway. Arrows are two-way because the pipeline did not curate directions.

- H(+) + 3-phospho-D-glycerate + ADP <=> D-glycerate + ATP in the intracellular. ATP:(R)-glycerate 3-phosphotransferase (EC 2.7.1.31), encoded by D650_1760.
- H(+) + ADP + glycerone phosphate <=> ATP + glycerone in the intracellular. ATP:glycerone phosphotransferase (EC 2.7.1.29), encoded by D650_7010 or D650_7020.
- a 1,2-diacylglycerol-3-phosphate + CoA <=> 1-acyl-sn-glycerol 3-phosphate + acyl-CoA in the intracellular. acyl-CoA:1-acyl-sn-glycerol-3-phosphate 2-O-acyltransferase (EC 2.3.1.51), encoded by D650_1920.
- CoA + 1-acyl-sn-glycerol 3-phosphate <=> acyl-CoA + sn-glycerol 3-phosphate(2-) in the intracellular. acyl-CoA:sn-glycerol-3-phosphate 1-O-acyltransferase (EC 2.3.1.15), encoded by D650_20190 or D650_24260 or D650_8710.
- H(+) + sn-glycerol 3-phosphate(2-) + ADP <=> ATP + alditol in the intracellular. ATP:glycerol 3-phosphotransferase (EC 2.7.1.30), encoded by D650_26670.
- H2O + sn-glycerol 3-phosphate(2-) <=> alditol + phosphate in the intracellular. sn-glycerol-3-phosphate phosphohydrolase (EC 3.1.3.21), encoded by D650_26670.
- H(+) + a 1,2-diacylglycerol-3-phosphate + ADP <=> ATP + 1,2-diacyl-sn-glycerol in the intracellular. ATP:1,2-diacylglycerol 3-phosphotransferase (EC 2.7.1.107), encoded by D650_11840.
- 1,2-diacyl-sn-glycerol + phosphate <=> a 1,2-diacylglycerol-3-phosphate + H2O in the intracellular. 1,2-diacyl-sn-glycerol 3-phosphate phosphohydrolase (EC 3.1.3.4, 3.1.3.81), encoded by D650_11840.